One subsystem of GCA_000742135.1 (dienerlab/2026_strain_course), a genome-scale metabolic model of an organism or community that the file does not name: 3 reactions and 6 genes.

1. malonyl-CoA carboxy-lyase (acetyl-CoA-forming), EC 4.1.1.9
   H+ + Malonyl-CoA => CO2 + Acetyl-CoA  (cytosol)
   Genes: KN046818_1_1562 or KN046818_1_2014 or KN046818_1_2155 or KN046818_1_2198 or KN046818_1_2691

2. Methylmalonyl-CoA carboxy-lyase, EC 4.1.1.9
   Methylmalonyl-CoA => CO2 + Propionyl-CoA  (cytosol)
   Genes: KN046818_1_487 or KN046818_1_1562 or KN046818_1_2014 or KN046818_1_2155 or KN046818_1_2198 or KN046818_1_2691

3. methylmalonyl-CoA carboxy-lyase, EC 4.1.1.9
   H+ + L-methylmalonyl-CoA => CO2 + Propionyl-CoA  (cytosol)
   Genes: KN046818_1_487 or KN046818_1_1562 or KN046818_1_2014 or KN046818_1_2155 or KN046818_1_2198 or KN046818_1_2691

Genes: KN046818_1_1562, KN046818_1_2014, KN046818_1_2155, KN046818_1_2198, KN046818_1_2691, KN046818_1_487

Subsystem: tetracenomycin C biosynthesis